119 (SBRG/bigg_models): Inorganic Ion Transport and Metabolism
Organism: an organism or community that the file does not name
118 reactions and 78 genes.

1. Silver transport out via proton antiport (AGt3)
   H+ [extracellular] + silver [cytosol] -> H+ [cytosol] + silver [extracellular]
   Genes: BWG_0443 and BWG_0444 and BWG_0445 and BWG_0446

2. Aerobactin reductase (ARBTNR1)
   FADH2 + 2 Aerobactin -> FAD + 2 H+ + 2 aerobactin minus Fe3 + 2 Fe2+  (cytosol)

3. Aerobactin secretion (to periplasm) (ARBTNtpp)
   H+ [periplasm] + aerobactin minus Fe3 [cytosol] -> H+ [cytosol] + aerobactin minus Fe3 [periplasm]

4. Iron (Fe+2) transport out via proton antiport (periplasm) (FE2t3pp)
   H+ [periplasm] + Fe2+ [cytosol] -> H+ [cytosol] + Fe2+ [periplasm]
   Genes: BWG_3584

5. Iron (II) transport via ABC system (periplasm) (FE2abcpp)
   ATP [cytosol] + H2O [cytosol] + Fe2+ [periplasm] -> ADP [cytosol] + Fe2+ [cytosol] + Phosphate [cytosol] + H+ [cytosol]
   Genes: BWG_3100

6. Iron (II) transport in via proton symport (periplasm) (FE2t2pp)
   Fe2+ [periplasm] + H+ [periplasm] -> H+ [cytosol] + Fe2+ [cytosol]
   Genes: BWG_2159

7. Iron (+2) transport in via permease (no H+) (FE2tpp)
   Fe2+ [periplasm] -> Fe2+ [cytosol]
   Genes: BWG_2752

8. Ferroxidase (FEROpp), EC 1.16.3.1
   4 H+ + 4 Fe2+ + O2 -> 2 H2O + 4 Fe3+  (periplasm)
   Genes: BWG_0116

9. Iron (III) transport via ABC system (periplasm to cytoplasm) (FE3abcpp), EC 3.6.3.30
   ATP [cytosol] + H2O [cytosol] + Fe3+ [periplasm] -> ADP [cytosol] + Phosphate [cytosol] + H+ [cytosol] + Fe3+ [cytosol]

10. Aerobactin reductase (ARBTNR2)
   2 Aerobactin + Reduced FMN -> 2 aerobactin minus Fe3 + 2 H+ + FMN + 2 Fe2+  (cytosol)

11. Aerobactin reductase (ARBTNR3)
   Reduced riboflavin + 2 Aerobactin -> 2 aerobactin minus Fe3 + 2 H+ + Riboflavin + 2 Fe2+  (cytosol)

12. Aerobactin Fe-loading reaction (spontaneous) (ARBTNexs)
   aerobactin minus Fe3 + Fe3+ -> Aerobactin  (extracellular)
   Genes: none (spontaneous)

13. Calcium (Ca+2) transport out via proton antiport (periplasm) (CA2t3pp)
   H+ [periplasm] + Calcium [cytosol] -> H+ [cytosol] + Calcium [periplasm]
   Genes: BWG_1044

14. Calcium / sodium antiporter (1:1) (CAt6pp)
   Calcium [cytosol] + Sodium [periplasm] <-> Calcium [periplasm] + Sodium [cytosol]
   Genes: BWG_2898

15. Chloride transport out via proton antiport (2:1) (periplasm) (CLt3_2pp)
   2 Chloride [periplasm] + H+ [cytosol] -> 2 Chloride [cytosol] + H+ [periplasm]
   Genes: BWG_0148 or BWG_1406

16. Coprogen(Fe(III)) reductase (CPGNR1)
   2 coprogen + FADH2 -> FAD + 2 H+ + 2 coprogen unloaded (no Fe(III)) + 2 Fe2+  (cytosol)

17. Coprogen unloaded secretion (CPGNUtpp)
   H+ [periplasm] + coprogen unloaded (no Fe(III)) [cytosol] -> H+ [cytosol] + coprogen unloaded (no Fe(III)) [periplasm]

18. Coprogen unloaded secretion (extracellular) (CPGNUtex)
   coprogen unloaded (no Fe(III)) [periplasm] + H+ [periplasm] -> H+ [cytosol] + coprogen unloaded (no Fe(III)) [extracellular]

19. Coprogen Fe-loading reaction (spontaneaous) (CPGNexs)
   coprogen unloaded (no Fe(III)) + Fe3+ -> coprogen  (extracellular)
   Genes: none (spontaneous)

20. Coprogen(Fe(III)) reductase (CPGNR2)
   Reduced FMN + 2 coprogen -> FMN + 2 H+ + 2 coprogen unloaded (no Fe(III)) + 2 Fe2+  (cytosol)

21. Coprogen(Fe(III)) reductase (CPGNR3)
   Reduced riboflavin + 2 coprogen -> 2 coprogen unloaded (no Fe(III)) + 2 H+ + Riboflavin + 2 Fe2+  (cytosol)

22. Copper (Cu +1) ABC transporter (periplasm) (CU1abcpp), EC 3.6.3.54
   Cu+ [cytosol] + ATP [cytosol] + H2O [cytosol] -> ADP [cytosol] + H+ [cytosol] + Phosphate [cytosol] + Cu+ [periplasm]
   Genes: BWG_0365

23. Cuprous Oxidase (Cu+1) (CU1Opp), EC 1.16.3
   4 H+ + O2 + 4 Cu+ -> 2 H2O + 4 Cu2+  (periplasm)
   Genes: BWG_0116

24. Copper transport in via permease (no H+) (CU2tpp)
   Cu2+ [periplasm] -> Cu2+ [cytosol]
   Genes: BWG_2752

25. Copper (Cu+2) ABC transporter (periplasm) (CU2abcpp), EC 3.6.3, 3.6.3.4
   ATP [cytosol] + H2O [cytosol] + Cu2+ [cytosol] -> ADP [cytosol] + Cu2+ [periplasm] + H+ [cytosol] + Phosphate [cytosol]
   Genes: BWG_3160

26. Cyanide sulfurtransferase (periplasmic) (CYANSTpp), EC 2.8.1.1
   Thiosulfate + Hydrogen cyanide -> H+ + Thiocyanate + Sulfite  (periplasm)
   Genes: BWG_1140

27. FMNH2-dependent monooxygenase (FDMO), EC 1.14.14.5
   O2 + Reduced FMN + Isethionic acid -> FMN + Glycolaldehyde + H+ + H2O + Sulfite  (cytosol)
   Genes: BWG_0787

28. FMNH2-dependent monooxygenase (methanesulfonate) (FDMO2), EC 1.14.14.34, 1.14.14.5, 1.14.14.
   O2 + Reduced FMN + methanesulfonate -> H2O + FMN + H+ + Sulfite + Formaldehyde  (cytosol)
   Genes: BWG_0787

29. FMNH2-dependent monooxygenase (ethanesulfonate) (FDMO3)
   O2 + Reduced FMN + ethanesulfonate -> FMN + H+ + H2O + Sulfite + Acetaldehyde  (cytosol)
   Genes: BWG_0787

30. FMNH2-dependent monooxygenase (butanesulfonate) (FDMO4), EC 1.14.14.5
   butanesulfonate + Reduced FMN + O2 -> Butanal + H+ + H2O + Sulfite + FMN  (cytosol)
   Genes: BWG_0787

31. FMNH2-dependent monooxygenase (sulfoacetate) (FDMO6)
   O2 + Reduced FMN + sulfoacetate -> Glyoxylate + H+ + H2O + Sulfite + FMN  (cytosol)
   Genes: BWG_0787

32. Iron transport from ferric-dicitrate via ABC system (periplasm) (FE3DCITabcpp)
   ATP [cytosol] + Fe(III)dicitrate [periplasm] + H2O [cytosol] -> ADP [cytosol] + 2 Citrate [cytosol] + H+ [cytosol] + Phosphate [cytosol] + Fe3+ [cytosol]
   Genes: BWG_3987 and BWG_3986 and BWG_3985 and BWG_3984

33. Ferric 2,3-dihydroxybenzoylserine transport via ABC system (periplasm) (FE3DHBZSabcpp)
   ferric 2,3-dihydroxybenzoylserine [periplasm] + H2O [cytosol] + ATP [cytosol] -> ferric 2,3-dihydroxybenzoylserine [cytosol] + ADP [cytosol] + Phosphate [cytosol] + H+ [cytosol]
   Genes: BWG_0465 and BWG_0461 and BWG_0463 and BWG_0462

34. Release of Fe(III) from ferric 2,3-dihydroxybenzoylserine (FE3DHBZR)
   ferric 2,3-dihydroxybenzoylserine -> Fe3+ + 2,3-dihydroxybenzoylserine  (cytosol)

35. Ferric-dicitrate transport via ABC system (periplasm) (FE3HOXabcpp)
   ATP [cytosol] + Fe(III)hydroxamate [periplasm] + H2O [cytosol] -> ADP [cytosol] + Fe(III)hydroxamate [cytosol] + Phosphate [cytosol] + H+ [cytosol]
   Genes: BWG_0146 and BWG_0144 and BWG_0145

36. Fe(III)hydroxamate reductase (FE3HOXR1)
   FADH2 + 2 Fe(III)hydroxamate -> FAD + 2 Fe2+ + 2 Fe(III)hydoxamate, unloaded + 2 H+  (cytosol)

37. Fe(III)hydroxamate unloaded secretion (FE3HOXUtex)
   H+ [periplasm] + Fe(III)hydoxamate, unloaded [cytosol] -> H+ [cytosol] + Fe(III)hydoxamate, unloaded [periplasm]

38. Fe(III)hydroxamate unloaded secretion (extracellular) (FE3HOXUtpp)
   H+ [periplasm] + Fe(III)hydoxamate, unloaded [periplasm] -> Fe(III)hydoxamate, unloaded [extracellular] + H+ [cytosol]

39. Fe(III) hydroxamate Fe-loading reaction (spontaneaous) (FE3HOXexs)
   Fe3+ + Fe(III)hydoxamate, unloaded -> Fe(III)hydroxamate  (extracellular)
   Genes: none (spontaneous)

40. Fe(III)hydroxamate reductase (FE3HOXR2)
   Reduced FMN + 2 Fe(III)hydroxamate -> FMN + 2 Fe(III)hydoxamate, unloaded + 2 H+ + 2 Fe2+  (cytosol)

41. Fe(III)hydroxamate reductase (FE3HOXR3)
   Reduced riboflavin + 2 Fe(III)hydroxamate -> 2 H+ + Riboflavin + 2 Fe2+ + 2 Fe(III)hydoxamate, unloaded  (cytosol)

42. Ferrichrome transport via ABC system (periplasm) (FECRMabcpp), EC 3.6.3.34
   ATP [cytosol] + Ferrichrome [periplasm] + H2O [cytosol] -> ADP [cytosol] + Ferrichrome [cytosol] + H+ [cytosol] + Phosphate [cytosol]
   Genes: BWG_0146 and BWG_0144 and BWG_0145

43. Ferrichrome reductase (FECRMR1)
   FADH2 + 2 Ferrichrome -> FAD + 2 H+ + 2 Ferrichrome minus Fe(III) + 2 Fe2+  (cytosol)

44. Ferrichrome (minus Fe) secretion (to periplasm) (FECRMUtpp)
   H+ [periplasm] + Ferrichrome minus Fe(III) [cytosol] -> H+ [cytosol] + Ferrichrome minus Fe(III) [periplasm]

45. Ferrichrome (minus Fe) secretion (to extracellular) (FECRMUtex)
   Ferrichrome minus Fe(III) [periplasm] + H+ [periplasm] -> Ferrichrome minus Fe(III) [extracellular] + H+ [cytosol]

46. Ferrichrome Fe(III)-loading reaction (spontaneous) (FECRMexs)
   Fe3+ + Ferrichrome minus Fe(III) -> Ferrichrome  (extracellular)
   Genes: none (spontaneous)

47. Ferrichrome reductase (FECRMR2)
   2 Ferrichrome + Reduced FMN -> FMN + 2 H+ + 2 Fe2+ + 2 Ferrichrome minus Fe(III)  (cytosol)

48. Ferrichrome reductase (FECRMR3)
   2 Ferrichrome + Reduced riboflavin -> 2 H+ + Riboflavin + 2 Fe2+ + 2 Ferrichrome minus Fe(III)  (cytosol)

49. Fe-enterobactin transport via ABC system (periplasm) (FEENTERabcpp), EC 3.6.3.34
   ATP [cytosol] + Fe-enterobactin [periplasm] + H2O [cytosol] -> ADP [cytosol] + Fe-enterobactin [cytosol] + Phosphate [cytosol] + H+ [cytosol]
   Genes: BWG_0465 and BWG_0461 and BWG_0463 and BWG_0462

50. Enterochelin Esterase (Fe containing) (ENTERES2)
   Fe-enterobactin + 3 H2O -> 3 2,3-dihydroxybenzoylserine + 3 H+ + Fe3+  (cytosol)
   Genes: BWG_0457

51. Fe-enterobactin reduction (Fe(III)-unloading) (FEENTERR1)
   FADH2 + 2 Fe-enterobactin -> FAD + 2 H+ + 2 Enterochelin + 2 Fe2+  (cytosol)

52. Enterochelin Esterase (ENTERES), EC 3.1.1
   3 H2O + Enterochelin -> 3 2,3-dihydroxybenzoylserine + 3 H+  (cytosol)
   Genes: BWG_0457

53. Enterobactin hydrolase (ENTERH)
   Enterochelin + H2O -> 2-3-dihydroxybenzoylserine trimer  (cytosol)
   Genes: BWG_0457

54. Fe-enterobactin reduction (Fe(III)-unloading) (FEENTERR2)
   Reduced FMN + 2 Fe-enterobactin -> 2 H+ + 2 Enterochelin + 2 Fe2+ + FMN  (cytosol)

55. Fe-enterobactin reduction (Fe(III)-unloading) (FEENTERR3)
   Reduced riboflavin + 2 Fe-enterobactin -> Riboflavin + 2 H+ + 2 Enterochelin + 2 Fe2+  (cytosol)

56. Enterochelin transport (secretion periplasm) (FEENTERtex)
   H+ [periplasm] + Enterochelin [periplasm] -> H+ [cytosol] + Enterochelin [extracellular]
   Genes: BWG_2748

57. Enterobactin Fe(III) binding (spontaneous) (FEENTERexs)
   Enterochelin + Fe3+ -> Fe-enterobactin  (extracellular)
   Genes: none (spontaneous)

58. Ferroxamine transport via ABC system (periplasm) (FEOXAMabcpp)
   H2O [cytosol] + ferroxamine [periplasm] + ATP [cytosol] -> ADP [cytosol] + Phosphate [cytosol] + H+ [cytosol] + ferroxamine [cytosol]
   Genes: BWG_0146 and BWG_0144 and BWG_0145

59. Ferroxamine reductase (FEOXAMR1)
   FADH2 + 2 ferroxamine -> FAD + 2 H+ + 2 Fe2+ + 2 ferroxamine minus Fe(3)  (cytosol)
   Genes: BWG_4060

60. Ferroxamine (minus Fe3) secretion (to periplasm) (FEOXAMUtpp)
   H+ [periplasm] + ferroxamine minus Fe(3) [cytosol] -> H+ [cytosol] + ferroxamine minus Fe(3) [periplasm]

61. Ferroxamine (minus Fe3) secretion (to extracellular) (FEOXAMUtex)
   H+ [periplasm] + ferroxamine minus Fe(3) [periplasm] -> H+ [cytosol] + ferroxamine minus Fe(3) [extracellular]

62. Ferroxamine Fe3-loading reaction (spontaneous) (FEOXAMexs)
   Fe3+ + ferroxamine minus Fe(3) -> ferroxamine  (extracellular)
   Genes: none (spontaneous)

63. Ferroxamine reductase (FEOXAMR2)
   Reduced FMN + 2 ferroxamine -> 2 H+ + FMN + 2 Fe2+ + 2 ferroxamine minus Fe(3)  (cytosol)
   Genes: BWG_4060

64. Ferroxamine reductase (FEOXAMR3)
   Reduced riboflavin + 2 ferroxamine -> 2 ferroxamine minus Fe(3) + 2 Fe2+ + 2 H+ + Riboflavin  (cytosol)
   Genes: BWG_4060

65. Hydrogen sulfide oxidation (H2SO)
   Hydrogen sulfide + 2 O2 -> 2 H+ + Sulfate  (cytosol)

66. Mercury (Hg+2) ABC transporter (periplasm) (HG2abcpp)
   H2O [cytosol] + ATP [cytosol] + Hg2+ [cytosol] -> Hg2+ [periplasm] + ADP [cytosol] + Phosphate [cytosol] + H+ [cytosol]
   Genes: BWG_3160

67. Mercury (Hg+2) transport out via proton antiport (periplasm) (HG2t3pp)
   Hg2+ [cytosol] + H+ [periplasm] -> Hg2+ [periplasm] + H+ [cytosol]
   Genes: BWG_3584

68. Magnesium (Mg+2) transport in/out via proton antiport (periplasm) (MG2t3_2pp)
   2 H+ [cytosol] + magnesium [periplasm] <-> 2 H+ [periplasm] + magnesium [cytosol]

69. Magnesium (+2) transport in via diffusion (MG2tpp)
   magnesium [periplasm] -> magnesium [cytosol]
   Genes: BWG_3494

70. Magnesium (Mg+2) ABC transporter (ubtake, periplasm) (MG2uabcpp), EC 3.6.3.2
   ATP [cytosol] + magnesium [periplasm] + H2O [cytosol] -> ADP [cytosol] + Phosphate [cytosol] + magnesium [cytosol] + H+ [cytosol]
   Genes: BWG_3950

71. Molybdate transport via ABC system (periplasm) (MOBDabcpp), EC 3.6.3.29
   ATP [cytosol] + H2O [cytosol] + Molybdate [periplasm] -> ADP [cytosol] + H+ [cytosol] + Phosphate [cytosol] + Molybdate [cytosol]
   Genes: (BWG_0615 and BWG_0616 and BWG_0617) or (BWG_2184 and BWG_2186 and BWG_2185 and BWG_3586) or (BWG_2184 and BWG_2187 and BWG_2186 and BWG_2185)

72. Nitrious oxide transport (diffusion) (N2Otpp)
   Nitrous oxide [periplasm] <-> Nitrous oxide [cytosol]
   Genes: none (spontaneous)

73. Sodium proton antiporter (H:NA is 1.5) (periplasm) (NAt3_1p5pp)
   3 H+ [periplasm] + 2 Sodium [cytosol] -> 3 H+ [cytosol] + 2 Sodium [periplasm]
   Genes: BWG_1011

74. Sodium proton antiporter (H:NA is 2) (periplasm) (NAt3_2pp)
   2 H+ [periplasm] + Sodium [cytosol] -> 2 H+ [cytosol] + Sodium [periplasm]
   Genes: BWG_0017

75. Sodium transport out via proton antiport (cytoplasm to periplasm) (NAt3pp)
   H+ [periplasm] + Sodium [cytosol] -> H+ [cytosol] + Sodium [periplasm]
   Genes: BWG_0695 or BWG_1044

76. Ammonia reversible transport (periplasm) (NH4tpp)
   Ammonium [periplasm] <-> Ammonium [cytosol]
   Genes: BWG_0333 (can also be spontaneous)

77. NO transport (diffusion) (NOtpp)
   Nitric oxide [periplasm] <-> Nitric oxide [cytosol]
   Genes: none (spontaneous)

78. O2 transport via diffusion (periplasm) (O2tpp)
   O2 [periplasm] <-> O2 [cytosol]
   Genes: none (spontaneous)

79. Phosphate reversible transport via symport (periplasm) (PIt2rpp)
   H+ [periplasm] + Phosphate [periplasm] <-> H+ [cytosol] + Phosphate [cytosol]
   Genes: BWG_2705 or BWG_2705

80. Phosphate transport via ABC system (uptake, periplasm) (PIuabcpp), EC 3.6.3.27
   H2O [cytosol] + Phosphate [periplasm] + ATP [cytosol] -> ADP [cytosol] + 2 Phosphate [cytosol] + H+ [cytosol]
   Genes: BWG_3417 and BWG_3416 and BWG_3418 and BWG_3419

81. Selenate transport via proton symport (periplasm) (SELtpp)
   Selenate [periplasm] + 2 H+ [periplasm] -> 2 H+ [cytosol] + Selenate [cytosol]
   Genes: BWG_2184 and BWG_2187 and BWG_2186 and BWG_2185

82. Selenate reductase (SELR)
   Menaquinol 8 + Selenate -> selenite + Menaquinone 8 + H2O  (cytosol)
   Genes: BWG_1401 and BWG_1401 and BWG_1403 and BWG_1404

83. Selenate glutathione reductase (SELGTHR)
   selenite + 2 H+ + 4 Reduced glutathione -> Oxidized glutathione + 3 H2O + Selenodiglutathione  (cytosol)

84. Selenate glutathione reductase II (SELGTHR2)
   NADPH + H+ + Selenodiglutathione -> NADP+ + Glutathiolselenolate + Reduced glutathione  (cytosol)

85. Selenate glutathione reductase III (SELGTHR3)
   NADPH + Glutathiolselenolate -> NADP+ + Selenide + Reduced glutathione  (cytosol)

86. Arsenate reductase (ASR), EC 1.20.4.1
   2 Reduced glutathione + arsenate -> arsenite + Oxidized glutathione + H2O  (cytosol)
   Genes: BWG_3193 and BWG_0912

87. Selenite transport via proton symport (periplasm) (SLNTtpp)
   H+ [periplasm] + selenite [periplasm] -> H+ [cytosol] + selenite [cytosol]
   Genes: BWG_2184 and BWG_2187 and BWG_2186 and BWG_2185

88. SO2 transport via diffusion (periplasm) (SO2tpp)
   sulfur dioxide [periplasm] <-> sulfur dioxide [cytosol]
   Genes: none (spontaneous)

89. Sulfate transport in via proton symport (periplasm to cytoplasm) (SO4t2pp)
   H+ [periplasm] + Sulfate [periplasm] -> H+ [cytosol] + Sulfate [cytosol]
   Genes: BWG_1031

90. Sulfate transport via ABC system (periplasm) (SULabcpp), EC 3.6.3.25
   ATP [cytosol] + H2O [cytosol] + Sulfate [periplasm] -> ADP [cytosol] + Sulfate [cytosol] + H+ [cytosol] + Phosphate [cytosol]
   Genes: (BWG_2184 and BWG_2187 and BWG_2186 and BWG_2185) or (BWG_0615 and BWG_0616 and BWG_0617) or (BWG_2184 and BWG_2186 and BWG_2185 and BWG_3586)

91. Thiosulfate transport via ABC system (periplasm) (TSULabcpp), EC 3.6.3.25
   ATP [cytosol] + Thiosulfate [periplasm] + H2O [cytosol] -> ADP [cytosol] + H+ [cytosol] + Phosphate [cytosol] + Thiosulfate [cytosol]
   Genes: (BWG_2184 and BWG_2187 and BWG_2186 and BWG_2185) or (BWG_2184 and BWG_2186 and BWG_2185 and BWG_3586)

92. Tungstate transport via ABC system (periplasm) (TUNGSabcpp), EC 3.6.3.55
   ATP [cytosol] + H2O [cytosol] + tungstate [periplasm] -> ADP [cytosol] + H+ [cytosol] + Phosphate [cytosol] + tungstate [cytosol]
   Genes: BWG_0615 and BWG_0616 and BWG_0617

93. ENTERtex
   H+ [periplasm] + Enterochelin [periplasm] -> H+ [cytosol] + Enterochelin [extracellular]
   Genes: BWG_2748

94. Salmochelin S4 Fe III transport via ABC system periplasm (SALCHS4FEabcpp)
   ATP [cytosol] + H2O [cytosol] + Salmochelin-S4-Fe-III [periplasm] -> ADP [cytosol] + Salmochelin-S4-Fe-III [cytosol] + H+ [cytosol] + Phosphate [cytosol]
   Genes: BWG_0465 and BWG_0461 and BWG_0463 and BWG_0462

95. Salmochelin S4 Fe III binding spontaneous (SALCHS4FEexs)
   Fe3+ + Salmochelin-S4 -> Salmochelin-S4-Fe-III  (extracellular)
   Genes: none (spontaneous)

96. Salmochelin s2 Fe III sequestration (SALCHS2FEexs)
   Fe3+ + Salmochelin-S2 -> Salmochelin-S2-Fe-III  (extracellular)
   Genes: none (spontaneous)

97. Salmochelin s2 Fe III transport via ABC system periplasm (SALCHS2FEabcpp)
   ATP [cytosol] + H2O [cytosol] + Salmochelin-S2-Fe-III [periplasm] -> ADP [cytosol] + Phosphate [cytosol] + H+ [cytosol] + Salmochelin-S2-Fe-III [cytosol]
   Genes: BWG_0465 and BWG_0461 and BWG_0463 and BWG_0462

98. Cadmium (Cd+2) ABC transporter (periplasm) (CD2abcpp), EC 3.6.3.3, 3.6.3.46
   ATP [cytosol] + H2O [cytosol] + Cadmium [cytosol] -> ADP [cytosol] + Phosphate [cytosol] + H+ [cytosol] + Cadmium [periplasm]
   Genes: BWG_3160

99. Cadmium (+2) transport in via permease (no H+) (CD2tpp)
   Cadmium [periplasm] -> Cadmium [cytosol]
   Genes: BWG_2752

100. Cadmium (Cd+2) transport out via proton antiport (periplasm) (CD2t3pp)
   H+ [periplasm] + Cadmium [cytosol] -> H+ [cytosol] + Cadmium [periplasm]
   Genes: BWG_3584 or BWG_0604

101. Cobalt (Co+2) ABC transporter (periplasm) (COBALT2abcpp)
   ATP [cytosol] + H2O [cytosol] + Co2+ [cytosol] -> ADP [cytosol] + Co2+ [periplasm] + Phosphate [cytosol] + H+ [cytosol]
   Genes: BWG_3160

102. Cobalt transport in via permease (no H+) (COBALT2tpp)
   Co2+ [periplasm] -> Co2+ [cytosol]
   Genes: BWG_2752 or BWG_3494

103. Cobalt (Co+2) transport out via proton antiport (periplasm) (COBALT2t3pp)
   Co2+ [cytosol] + H+ [periplasm] -> Co2+ [periplasm] + H+ [cytosol]
   Genes: BWG_0604 or BWG_3584

104. Potassium ABC transporter (periplasm) (Kabcpp), EC 3.6.3.10, 3.6.3.12
   ATP [cytosol] + potassium [periplasm] + H2O [cytosol] -> ADP [cytosol] + potassium [cytosol] + Phosphate [cytosol] + H+ [cytosol]
   Genes: BWG_0558 and BWG_0557 and BWG_0556

105. Potassium transport out via proton antiport (periplasm) (Kt3pp)
   H+ [periplasm] + potassium [cytosol] -> H+ [cytosol] + potassium [periplasm]
   Genes: BWG_1044 or BWG_0695 or BWG_3042 or BWG_0045

106. Potassium transport in via proton symport (periplasm) (Kt2pp)
   potassium [periplasm] + H+ [periplasm] -> H+ [cytosol] + potassium [cytosol]
   Genes: (BWG_1123 and BWG_2980 and BWG_3525) or BWG_1079 or (BWG_1123 and BWG_2980 and BWG_1197) or BWG_3438

107. Manganese (Mn+2) transport out via proton antiport (periplasm) (MN2t3pp)
   Mn2+ [cytosol] + H+ [periplasm] -> H+ [cytosol] + Mn2+ [periplasm]
   Genes: BWG_3584 or BWG_0604

108. Manganese transport in via permease (no H+) (MN2tpp)
   Mn2+ [periplasm] -> Mn2+ [cytosol]
   Genes: BWG_2752

109. Nickle (Ni+2) ABC transporter (periplasm) (NI2abcpp), EC 3.6.3.24
   H2O [cytosol] + ATP [cytosol] + nickel [cytosol] -> nickel [periplasm] + ADP [cytosol] + Phosphate [cytosol] + H+ [cytosol]
   Genes: BWG_3160

110. Nickel (+2) transport in via permease (no H+) (NI2tpp)
   nickel [periplasm] -> nickel [cytosol]
   Genes: BWG_3494

111. Nickle (Ni+2) transport out via proton antiport (periplasm) (NI2t3pp)
   H+ [periplasm] + nickel [cytosol] -> nickel [periplasm] + H+ [cytosol]
   Genes: BWG_3584 or BWG_0604

112. Nickel transport via ABC system (uptake, periplasm) (NI2uabcpp), EC 3.6.3.24
   ATP [cytosol] + H2O [cytosol] + nickel [periplasm] -> ADP [cytosol] + nickel [cytosol] + Phosphate [cytosol] + H+ [cytosol]
   Genes: (BWG_3167 and BWG_3168 and BWG_3169 and BWG_3170 and BWG_3171) or BWG_3950

113. Nitrite transport in via proton symport, reversible (periplasm) (NO2t2rpp)
   H+ [periplasm] + Nitrite [periplasm] <-> H+ [cytosol] + Nitrite [cytosol]
   Genes: BWG_3059 or BWG_1051

114. Nitrate transport in via nitrite antiport (periplasm) (NO3t7pp)
   Nitrite [cytosol] + Nitrate [periplasm] -> Nitrite [periplasm] + Nitrate [cytosol]
   Genes: BWG_1051 or BWG_1051

115. Zinc (Zn+2) ABC transporter, efflux (periplasm) (ZN2abcpp), EC 3.6.3.5
   ATP [cytosol] + H2O [cytosol] + Zinc [cytosol] -> ADP [cytosol] + H+ [cytosol] + Phosphate [cytosol] + Zinc [periplasm]
   Genes: BWG_3160

116. Zinc transport in via permease (no H+) (ZN2tpp)
   Zinc [periplasm] -> Zinc [cytosol]
   Genes: BWG_2752

117. Zinc (Zn+2) transport out via proton antiport (periplasm) (ZN2t3pp)
   H+ [periplasm] + Zinc [cytosol] -> H+ [cytosol] + Zinc [periplasm]
   Genes: BWG_3584 or BWG_0604

118. Zinc (Zn+2) transport via ABC system (periplasm) (ZNabcpp), EC 3.6.3.5
   H2O [cytosol] + ATP [cytosol] + Zinc [periplasm] -> ADP [cytosol] + H+ [cytosol] + Phosphate [cytosol] + Zinc [cytosol]
   Genes: BWG_1671 and BWG_1673 and BWG_1672